S-adenosyl-L-methionine cycle II in an organism or community that the file does not name
Subsystem of GCA_036503815.1 (dienerlab/2026_strain_course), a genome-scale metabolic model of an organism or community that the file does not name. It holds 4 reactions and 3 genes.

1. 5-Methyltetrahydropteroyltri-L-glutamate:L-homocysteine S-methyltransferase (rxn03052_c0), EC 2.1.1.14
   Homocysteine + 5-Methyltetrahydropteroyltri-L-glutamate -> L-Methionine + Tetrahydropteroyltri-L-glutamate  (cytosol)
   Genes: AP027764_1_4437

2. ATP:L-methionine S-adenosyltransferase (rxn00126_c0), EC 2.5.1.6
   H2O + ATP + L-Methionine -> PPi + Phosphate + H+ + S-Adenosyl-L-methionine  (cytosol)
   Genes: AP027764_1_825

3. 5-methyltetrahydropteroyltri-L-glutamate:L-selenohomocysteine Se-methyltransferase (rxn16206_c0), EC 2.1.1.13
   5-Methyltetrahydropteroyltri-L-glutamate + Selenohomocysteine <-> Tetrahydropteroyltri-L-glutamate + Selenomethionine  (cytosol)
   Genes: AP027764_1_4245 or AP027764_1_4437

4. ATP:L-selenomethione S-adenosyltransferase (rxn03264_c0), EC 2.5.1.6
   H2O + ATP + Selenomethionine -> PPi + Phosphate + H+ + Se-Adenosylselenomethionine  (cytosol)
   Genes: AP027764_1_825